A KEGG organism pathway
Organism: Actinoplanes sp. N902-109 (Prokaryotes > Bacteria > Actinomycetota > Actinoplanes)
Genes are placed on KEGG's reference pathway by orthology. The organism may not use every step.

[Reactions]
* di-trans,poly-cis-Undecaprenyl diphosphate => di-trans,poly-cis-Undecaprenyl phosphate. di-trans,poly-cis-Undecaprenyl diphosphate + H2O <=> di-trans,poly-cis-Undecaprenyl phosphate + Orthophosphate (R05627, EC 3.6.1.27). Catalysed by undecaprenyl-diphosphatase: uppP (L083_3985).
* N-Acetyl-alpha-D-glucosaminyl-diphospho-ditrans,octacis-undecaprenol + UDP-N-acetyl-D-mannosamine => N-Acetyl-beta-D-mannosaminyl-(1->4)-N-acetyl-alpha-D-glucosaminyl-diphospho-ditrans,octacis-undecaprenol. UDP-N-acetyl-D-mannosamine + N-Acetyl-alpha-D-glucosaminyl-diphospho-ditrans,octacis-undecaprenol <=> N-Acetyl-beta-D-mannosaminyl-(1->4)-N-acetyl-alpha-D-glucosaminyl-diphospho-ditrans,octacis-undecaprenol + UDP (R06129, EC 2.4.1.187). Catalysed by N-acetylglucosaminyldiphosphoundecaprenol N-acetyl-beta-D-mannosaminyltransferase: L083_1061, rffM (L083_0048).
* CDP-glycerol + 4-O-[(2R)-1-Glycerophospho]-N-acetyl-beta-D-mannosaminyl-(1->4)-N-acetyl-alpha-D-glucosaminyl-diphospho-ditrans,octacis-undecaprenol => PolyGroP-WTA. n CDP-glycerol + 4-O-[(2R)-1-Glycerophospho]-N-acetyl-beta-D-mannosaminyl-(1->4)-N-acetyl-alpha-D-glucosaminyl-diphospho-ditrans,octacis-undecaprenol <=> n CMP + PolyGroP-WTA (R12861, EC 2.7.8.12). Catalysed by CDP-glycerol glycerophosphotransferase: L083_7502, L083_7786, L083_0541.

[Other genes on the map]
* L083_1022: LytR/CpsA family cell envelope-related function transcriptional attenuator [K01005; EC 2.7.8.-]
* L083_7060: cell envelope transcriptional attenuator lytR [K01005; EC 2.7.8.-]
* L083_4498: transcriptional regulator [K01005; EC 2.7.8.-]

Name of this pathway: Teichoic acid biosynthesis - Actinoplanes sp. N902-109
KEGG pathway actn00552
Class: Metabolism > Glycan biosynthesis and metabolism
